Path2Models BMID000000141590: Glycolysis / Gluconeogenesis
Organism: Bacillus anthracis str. 'Ames Ancestor'
46 reactions and 62 genes.
The model assigns no subsystems; reactions are grouped by the KEGG pathway of their KEGG reaction, so a group may be only a fragment of its pathway. Arrows are two-way because the pipeline did not curate directions.

1. D-fructose-1,6-bisphosphate D-glyceraldehyde-3-phosphate-lyase (glycerone-phosphate-forming), EC 4.1.2.13
   D-fructofuranose 1,6-bisphosphate(4-) <=> D-glyceraldehyde 3-phosphate + glycerone phosphate  (intracellular)
   Genes: GBAA_RS12440 [GBAA_2516] or GBAA_RS27180 [GBAA_5580]
   KEGG R01068, R01070

2. D-glyceraldehyde-3-phosphate:NAD+ oxidoreductase (phosphorylating), EC 1.2.1.12, 1.2.1.13, 1.2.1.59
   H(+) + NADH(2-) + 3-phosphonato-D-glyceroyl phosphate(4-) <=> D-glyceraldehyde 3-phosphate + NAD(+) + phosphate  (intracellular)
   Genes: GBAA_RS23445 [GBAA_4827] or gap [GBAA_5369]
   KEGG R01061

3. D-glyceraldehyde-3-phosphate aldose-ketose-isomerase, EC 5.3.1.1
   glycerone phosphate <=> D-glyceraldehyde 3-phosphate  (intracellular)
   Genes: tpiA [GBAA_5366]
   KEGG R01015

4. D-glyceraldehyde 3-phosphate:NADP+ oxidoreductase, EC 1.2.1.9
   H2O + NADP(+) + D-glyceraldehyde 3-phosphate <=> 2 H(+) + 3-phospho-D-glycerate + NADPH  (intracellular)
   Genes: gapN [GBAA_0849]
   KEGG R01058

5. 2-Phospho-D-glycerate 2,3-phosphomutase, EC 5.4.2.1, 5.4.2.4
   3-phospho-D-glycerate <=> 2-phospho-D-glycerate  (intracellular)
   Genes: GBAA_RS08785 [GBAA_1745] or GBAA_RS10200 [GBAA_2044] or GBAA_RS10355 [GBAA_2076] or gpmA [GBAA_2488] or GBAA_RS17255 [GBAA_3545] or GBAA_RS18825 [GBAA_3876] or GBAA_RS25400 [GBAA_5203] or gpmI [GBAA_5365]
   KEGG R01518

6. 2-phospho-D-glycerate hydro-lyase (phosphoenolpyruvate-forming), EC 4.2.1.11
   H2O + phosphoenolpyruvate <=> 2-phospho-D-glycerate  (intracellular)
   Genes: eno [GBAA_5364]
   KEGG R00658

7. ATP:3-phospho-D-glycerate 1-phosphotransferase, EC 2.7.2.3
   3-phosphonato-D-glyceroyl phosphate(4-) + ADP <=> 3-phospho-D-glycerate + ATP  (intracellular)
   Genes: GBAA_RS26175 [GBAA_5367]
   KEGG R01512

8. D-glyceraldehyde-3-phosphate:ferredoxin oxidoreductase, EC 1.2.7.5, 1.2.7.6
   2 H(+) + 3-phospho-D-glycerate + 2 reduced ferredoxin <=> 2 oxidized ferredoxin + H2O + D-glyceraldehyde 3-phosphate  (intracellular)
   Genes: gapN [GBAA_0849]
   KEGG R07159

9. D-glyceraldehyde-3-phosphate:NADP+ oxidoreductase (phosphorylating), EC 1.2.1.13, 1.2.1.59
   H(+) + 3-phosphonato-D-glyceroyl phosphate(4-) + NADPH <=> NADP(+) + D-glyceraldehyde 3-phosphate + phosphate  (intracellular)
   Genes: GBAA_RS23445 [GBAA_4827] or gap [GBAA_5369]
   KEGG R01063

10. Acetaldehyde:NADP+ oxidoreductase, EC 1.2.1.3, 1.2.1.4, 1.2.1.5
   H2O + NADP(+) + acetaldehyde <=> 2 H(+) + acetate + NADPH  (intracellular)
   Genes: GBAA_RS06625 [GBAA_1296] or GBAA_RS13965 [GBAA_2831] or dhaS [GBAA_3609]
   KEGG R00711

11. Acetaldehyde:NAD+ oxidoreductase, EC 1.17.1.4, 1.2.1.18, 1.2.1.19, 1.2.1.21, 1.2.1.22, 1.2.1.24, 1.2.1.28, 1.2.1.3, 1.2.1.31, 1.2.1.32, 1.2.1.36, 1.2.1.39, 1.2.1.41, 1.2.1.46, 1.2.1.47, 1.2.1.48, 1.2.1.5, 1.2.1.69, 1.2.1.8, 1.5.1.12
   H2O + acetaldehyde + NAD(+) <=> 2 H(+) + NADH(2-) + acetate  (intracellular)
   Genes: GBAA_RS06625 [GBAA_1296] or GBAA_RS13965 [GBAA_2831] or dhaS [GBAA_3609]
   KEGG R00710

12. Acetate:CoA ligase (AMP-forming), EC 6.2.1.1
   diphosphate(3-) + AMP + acetyl-CoA(4-) <=> CoA + acetate + ATP  (intracellular)
   Genes: GBAA_RS12620 [GBAA_2553] or mbcS [GBAA_4896] or acsA [GBAA_4915]
   KEGG R00235

13. Acetate:CoA ligase (ADP-forming), EC 6.2.1.13
   CoA + acetate + ATP <=> acetyl-CoA(4-) + ADP + phosphate  (intracellular)
   Genes: GBAA_RS12620 [GBAA_2553] or mbcS [GBAA_4896] or acsA [GBAA_4915]
   KEGG R00229

14. acetyl-CoA:enzyme N6-(dihydrolipoyl)lysine S-acetyltransferase, EC 2.3.1.12
   dihydrolipoylprotein + acetyl-CoA(4-) <=> CoA + [Dihydrolipoyllysine-residue acetyltransferase] S-acetyldihydrolipoyllysine  (intracellular)
   Genes: acoC [GBAA_2774] or pdhC [GBAA_4182] or lpdA [GBAA_2773] or acoB [GBAA_2775] or acoA [GBAA_2776] or lpdA [GBAA_4181] or pdhB [GBAA_4183] or pdhA [GBAA_4184] or lpdA [GBAA_4385]
   KEGG R02569

15. R03270, EC 1.2.4.1
   H(+) + [Dihydrolipoyllysine-residue acetyltransferase] S-acetyldihydrolipoyllysine + Thiamine diphosphate <=> 2-Hydroxyethyl-ThPP + Enzyme N6-(lipoyl)lysine  (intracellular)
   Genes: acoB [GBAA_2775] or acoA [GBAA_2776] or pdhB [GBAA_4183] or pdhA [GBAA_4184] or lpdA [GBAA_2773] or acoC [GBAA_2774] or lpdA [GBAA_4181] or pdhC [GBAA_4182] or lpdA [GBAA_4385]
   KEGG R03270

16. pyruvate:thiamin diphosphate acetaldehydetransferase (decarboxylating), EC 1.2.4.1, 2.2.1.6, 4.1.1.1
   H(+) + H(+) + pyruvate + Thiamine diphosphate <=> CO(2) + 2-Hydroxyethyl-ThPP  (intracellular)
   Genes: acoB [GBAA_2775] or acoA [GBAA_2776] or pdhB [GBAA_4183] or pdhA [GBAA_4184] or alsS [GBAA_0866] or ilvB [GBAA_1417] or ilvN [GBAA_1418] or ilvB [GBAA_1850] or lpdA [GBAA_2773] or acoC [GBAA_2774] or lpdA [GBAA_4181] or pdhC [GBAA_4182] or lpdA [GBAA_4385]
   KEGG R00014

17. ATP:oxaloacetate carboxy-lyase (transphosphorylating;phosphoenolpyruvate-forming), EC 4.1.1.49
   CO(2) + ADP + phosphoenolpyruvate <=> ATP + oxaloacetate  (intracellular)
   Genes: pckA [GBAA_5019]
   KEGG R00341

18. GTP:oxaloacetate carboxy-lyase (adding GTP;phosphoenolpyruvate-forming), EC 4.1.1.32
   H(+) + oxaloacetate + GTP <=> CO(2) + GDP(2-) + phosphoenolpyruvate  (intracellular)
   Genes: pckA [GBAA_5019]
   KEGG R00431

19. pyruvate:ferredoxin 2-oxidoreductase (CoA-acetylating), EC 1.2.7.-, 1.2.7.1
   H(+) + CO(2) + reduced ferredoxin + acetyl-CoA(4-) <=> CoA + oxidized ferredoxin + pyruvate  (intracellular)
   Genes: pflB [GBAA_0509] or lpdA [GBAA_2773] or acoC [GBAA_2774] or acoB [GBAA_2775] or acoA [GBAA_2776] or lpdA [GBAA_4181] or pdhC [GBAA_4182] or pdhB [GBAA_4183] or pdhA [GBAA_4184] or lpdA [GBAA_4385]
   KEGG R01196

20. (S)-Lactate:NAD+ oxidoreductase, EC 1.1.1.27
   H(+) + NADH(2-) + pyruvate <=> (S)-lactate + NAD(+)  (intracellular)
   Genes: GBAA_RS09610 [GBAA_1923] or GBAA_RS24885 [GBAA_5125] or GBAA_RS25575 [GBAA_5240]
   KEGG R00703

21. ethanol:NAD+ oxidoreductase, EC 1.1.1.1, 1.1.1.6, 1.1.1.71, 1.1.1.78
   H(+) + NADH(2-) + acetaldehyde <=> ethanol + NAD(+)  (intracellular)
   Genes: eutG [GBAA_2222] or adhP [GBAA_2267] or GBAA_RS12795 [GBAA_2588] or GBAA_RS15345 [GBAA_3131] or GBAA_RS17350 [GBAA_3566] or adhE [GBAA_4599]
   KEGG R00754

22. Ethanol:NADP+ oxidoreductase, EC 1.1.1.1, 1.1.1.184, 1.1.1.191, 1.1.1.2, 1.1.1.21, 1.1.1.215, 1.1.1.263, 1.1.1.265, 1.1.1.283, 1.1.1.71, 1.1.1.72, 1.1.1.79, 1.1.1.91
   H(+) + NADPH + acetaldehyde <=> ethanol + NADP(+)  (intracellular)
   Genes: eutG [GBAA_2222] or adhP [GBAA_2267] or GBAA_RS12795 [GBAA_2588] or GBAA_RS15345 [GBAA_3131] or GBAA_RS17350 [GBAA_3566] or adhE [GBAA_4599]
   KEGG R00746

23. ethanol:cytochrome c oxidoreductase, EC 1.1.2.8
   2 H(+) + 2 ferrocytochrome c + acetaldehyde <=> 2 ferricytochrome c + ethanol  (intracellular)
   Genes: eutG [GBAA_2222] or adhP [GBAA_2267] or GBAA_RS12795 [GBAA_2588] or GBAA_RS15345 [GBAA_3131] or GBAA_RS17350 [GBAA_3566] or adhE [GBAA_4599]
   KEGG R05198

24. ethanol:cytochrome c oxidoreductase, EC 1.1.2.7
   2 H(+) + 2 a reduced cytochrome cL + acetaldehyde <=> ethanol + 2 Cytochrome cL  (intracellular)
   Genes: eutG [GBAA_2222] or adhP [GBAA_2267] or GBAA_RS12795 [GBAA_2588] or GBAA_RS15345 [GBAA_3131] or GBAA_RS17350 [GBAA_3566] or adhE [GBAA_4599]
   KEGG R09127

25. enzyme N6-(dihydrolipoyl)lysine:NAD+ oxidoreductase, EC 1.8.1.4
   H(+) + NADH(2-) + Enzyme N6-(lipoyl)lysine <=> dihydrolipoylprotein + NAD(+)  (intracellular)
   Genes: lpdA [GBAA_2773] or lpdA [GBAA_4181] or lpdA [GBAA_4385] or odhB [GBAA_1269] or odhA [GBAA_1270] or GBAA_RS18980 [GBAA_3909] or GBAA_RS18985 [GBAA_3910] or GBAA_RS21290 [GBAA_4382] or bfmBAB [GBAA_4383] or bfmBAA [GBAA_4384] or acoC [GBAA_2774] or acoB [GBAA_2775] or acoA [GBAA_2776] or pdhC [GBAA_4182] or pdhB [GBAA_4183] or pdhA [GBAA_4184]
   KEGG R07618

26. ATP:pyruvate 2-O-phosphotransferase, EC 2.7.1.40
   pyruvate + ATP <=> H(+) + ADP + phosphoenolpyruvate  (intracellular)
   Genes: GBAA_RS16490 [GBAA_3382] or pyk [GBAA_4843] or ndk [GBAA_1536] or ppsA [GBAA_3116]
   KEGG R00200

27. ITP:oxaloacetate carboxy-lyase (adding ITP; phosphoenolpyruvate-forming), EC 4.1.1.32, 4.1.1.49
   H(+) + CO(2) + phosphoenolpyruvate + IDP <=> ITP(3-) + oxaloacetate  (intracellular)
   Genes: pckA [GBAA_5019]
   KEGG R00726

28. ATP:D-fructose-6-phosphate 1-phosphotransferase, EC 2.7.1.11
   H(+) + D-fructofuranose 1,6-bisphosphate(4-) + ADP <=> ATP + beta-D-fructofuranose 6-phosphate(2-)  (intracellular)
   Genes: pfkA [GBAA_4844] or glpX [GBAA_5195] or glpX [GBAA_5576]
   KEGG R00756, R04779

29. D-Fructose-1,6-bisphosphate 1-phosphohydrolase, EC 3.1.3.11
   H2O + D-fructofuranose 1,6-bisphosphate(4-) <=> beta-D-fructofuranose 6-phosphate(2-) + phosphate  (intracellular)
   Genes: glpX [GBAA_5195] or glpX [GBAA_5576] or pfkA [GBAA_4844]
   KEGG R00762, R04780

30. alpha-D-Glucose 6-phosphate ketol-isomerase, EC 5.3.1.9
   beta-D-fructofuranose 6-phosphate(2-) <=> alpha-D-glucose 6-phosphate(2-)  (intracellular)
   Genes: GBAA_RS25030 [GBAA_5130]
   KEGG R02740

31. Protein-N(pai)-phosphohistidine:sugar N(pai)-phosphotransferase, EC 2.7.1.69
   2 H(+) + alpha-D-glucose 6-phosphate(2-) + Protein histidine <=> D-glucopyranose + Protein N(pi)-phospho-L-histidine  (intracellular)
   Genes: GBAA_RS02085 [GBAA_0372] or GBAA_RS27105 [GBAA_5563]
   KEGG R02738

32. Protein-N(pai)-phosphohistidine:sugar N(pai)-phosphotransferase, EC 2.7.1.69
   2 H(+) + arbutin 6-phosphate + Protein histidine <=> hydroquinone O-beta-D-glucopyranoside + Protein N(pi)-phospho-L-histidine  (intracellular)
   Genes: GBAA_RS27105 [GBAA_5563]
   KEGG R05132

33. Protein-N(pai)-phosphohistidine:sugar N(pai)-phosphotransferase, EC 2.7.1.69
   2 H(+) + salicin-6-phosphate + Protein histidine <=> salicin + Protein N(pi)-phospho-L-histidine  (intracellular)
   Genes: GBAA_RS27105 [GBAA_5563]
   KEGG R04394

34. alpha-D-Glucose 1-phosphate 1,6-phosphomutase, EC 5.4.2.10, 5.4.2.2, 5.4.2.5, 5.4.2.6, 5.4.2.8
   alpha-D-glucose 6-phosphate(2-) <=> alpha-D-glucose 1-phosphate(2-)  (intracellular)
   Genes: GBAA_RS25145 [GBAA_5153]
   KEGG R00959

35. alpha-D-Glucose 6-phosphate ketol-isomerase, EC 5.1.3.15, 5.3.1.9
   alpha-D-glucose 6-phosphate(2-) <=> beta-D-glucose 6-phosphate(2-)  (intracellular)
   Genes: GBAA_RS25030 [GBAA_5130]
   KEGG R02739

36. D-glucose-6-phosphate aldose-ketose-isomerase, EC 5.3.1.9
   beta-D-fructofuranose 6-phosphate(2-) <=> beta-D-glucose 6-phosphate(2-)  (intracellular)
   Genes: GBAA_RS25030 [GBAA_5130]
   KEGG R00771, R03321

37. ATP:beta-D-glucose 6-phosphotransferase, EC 2.7.1.1, 2.7.1.2
   H(+) + beta-D-glucose 6-phosphate(2-) + ADP <=> beta-D-glucose + ATP  (intracellular)
   Genes: glcK [GBAA_4487]
   KEGG R01600

38. Polyphosphate:D-glucose 6-phosphotransferase, EC 2.7.1.63
   beta-D-glucose + an oligophosphate <=> an oligophosphate + beta-D-glucose 6-phosphate(2-)  (intracellular)
   Genes: glcK [GBAA_4487]
   KEGG R02187

39. Polyphosphate:D-glucose 6-phosphotransferase, EC 2.7.1.63
   an oligophosphate + alpha-D-glucose <=> an oligophosphate + alpha-D-glucose 6-phosphate(2-)  (intracellular)
   Genes: glcK [GBAA_4487]
   KEGG R02189

40. ATP:alpha-D-glucose 6-phosphotransferase, EC 2.7.1.1, 2.7.1.2
   H(+) + alpha-D-glucose 6-phosphate(2-) + ADP <=> ATP + alpha-D-glucose  (intracellular)
   Genes: glcK [GBAA_4487]
   KEGG R01786

41. alpha-D-Glucose 6-phosphate phosphohydrolase, EC 3.1.3.9
   H2O + alpha-D-glucose 6-phosphate(2-) <=> phosphate + alpha-D-glucose  (intracellular)
   Genes: glcK [GBAA_4487]
   KEGG R01788

42. ADP:D-glucose 6-phosphotransferase, EC 2.7.1.147
   H(+) + AMP + alpha-D-glucose 6-phosphate(2-) <=> ADP + alpha-D-glucose  (intracellular)
   Genes: glcK [GBAA_4487]
   KEGG R09085

43. Arbutin 6-phosphate glucohydrolase, EC 3.2.1.86
   H2O + arbutin 6-phosphate <=> hydroquinone + beta-D-glucose 6-phosphate(2-)  (intracellular)
   Genes: celF [GBAA_5441]
   KEGG R05133

44. Salicin 6-phosphate glucohydrolase, EC 3.2.1.86
   H2O + salicin-6-phosphate <=> salicyl alcohol + beta-D-glucose 6-phosphate(2-)  (intracellular)
   Genes: celF [GBAA_5441]
   KEGG R05134

45. ADP:D-glucose 6-phosphotransferase, EC 2.7.1.147
   H(+) + AMP + beta-D-glucose 6-phosphate(2-) <=> beta-D-glucose + ADP  (intracellular)
   Genes: glcK [GBAA_4487]
   KEGG R09086

46. ADP:D-fructose-6-phosphate 1-phosphotransferase, EC 2.7.1.146
   H(+) + AMP + D-fructofuranose 1,6-bisphosphate(4-) <=> ADP + beta-D-fructofuranose 6-phosphate(2-)  (intracellular)
   Genes: pfkA [GBAA_4844] or glpX [GBAA_5195] or glpX [GBAA_5576]
   KEGG R05805, R09084

Genes: GBAA_RS12440, GBAA_RS27180, GBAA_RS06625, GBAA_RS13965, dhaS, eutG, adhP, GBAA_RS12795, GBAA_RS15345, GBAA_RS17350, adhE, acoB, acoA, pdhB, pdhA, alsS, ilvB, ilvN, lpdA, acoC, pdhC, GBAA_RS09610, GBAA_RS24885, GBAA_RS25575, GBAA_RS16490, pyk, ndk, ppsA, eno, GBAA_RS08785, GBAA_RS10200, GBAA_RS10355, gpmA, GBAA_RS17255, GBAA_RS18825, GBAA_RS25400, gpmI, GBAA_RS23445, gap, tpiA, pfkA, glpX, GBAA_RS02085, GBAA_RS27105, GBAA_RS25030, GBAA_RS25145, glcK, odhB, odhA, GBAA_RS18980, GBAA_RS18985, GBAA_RS21290, bfmBAB, bfmBAA, GBAA_RS26175, celF, pckA, gapN, GBAA_RS12620, mbcS, acsA, pflB